Carnobacterium_maltaromaticum_S41_bc36_testmultiplegenomes (TheMEMOLab/SalmonMicrobialGenomeAtlas_SMGA): Fructose and mannose metabolism
Organism: Carnobacterium maltaromaticum
4 reactions and 12 genes.
The model file names no subsystems; reactions are grouped by the subsystem or pathway that their identifiers have in BiGG, VMH, KEGG or MetaCyc, so a group may be only a fragment of its pathway.

- D-Mannose 6-phosphate <=> D-Mannose 1-phosphate in the cytosol. D mannose 6 phosphate 1 6 phosphomutase (EC 5.4.2.8), encoded by Carnobacterium_maltaromaticum_S41_bc36__testmultiplegenomes.RAST.CDS.1281 or Carnobacterium_maltaromaticum_S41_bc36__testmultiplegenomes.RAST.CDS.2992.
- ATP + D-Fructose 1-phosphate => ADP + H+ + D-Fructose 1,6-bisphosphate in the cytosol. ATP D fructose 1 phosphate 6 phosphotransferase (EC 2.7.1.56), encoded by (Carnobacterium_maltaromaticum_S41_bc36__testmultiplegenomes.RAST.CDS.2266 or Carnobacterium_maltaromaticum_S41_bc36__testmultiplegenomes.RAST.CDS.134 or Carnobacterium_maltaromaticum_S41_bc36__testmultiplegenomes.RAST.CDS.2265) and (Carnobacterium_maltaromaticum_S41_bc36__testmultiplegenomes.RAST.CDS.134 or Carnobacterium_maltaromaticum_S41_bc36__testmultiplegenomes.RAST.CDS.2743 or Carnobacterium_maltaromaticum_S41_bc36__testmultiplegenomes.RAST.CDS.2744).
- D-Fructose 1-phosphate <=> Dihydroxyacetone phosphate + D-Glyceraldehyde in the cytosol. D Fructose 1 phosphate D glyceraldehyde 3 phosphate lyase (EC 4.1.2.13), encoded by Carnobacterium_maltaromaticum_S41_bc36__testmultiplegenomes.RAST.CDS.204.
- L Sorbose + nprsphis <=> srbL1p + phis in the cytosol. Protein Npai phosphohistidine sugar Npai phosphotransferase (EC 2.7.1.69), encoded by Carnobacterium_maltaromaticum_S41_bc36__testmultiplegenomes.RAST.CDS.1154 or Carnobacterium_maltaromaticum_S41_bc36__testmultiplegenomes.RAST.CDS.128 or Carnobacterium_maltaromaticum_S41_bc36__testmultiplegenomes.RAST.CDS.4291 or Carnobacterium_maltaromaticum_S41_bc36__testmultiplegenomes.RAST.CDS.1155.